One subsystem of Gut microbiome atlas model msp_0016, a genome-scale metabolic model of Bacteroides plebeius (metagenomic species pangenome msp_0016): 11 reactions.
The model file names no subsystems; reactions are grouped by the subsystem or pathway that their identifiers have in BiGG, VMH, KEGG or MetaCyc, so a group may be only a fragment of its pathway.

reaction | equation | compartment | EC | gene rule | PMID
hydrogen-peroxide:hydrogen-peroxide oxidoreductase | 2 H2O2 → 2 H2O + O2 | cytosol | 1.11.1.6 | - | -
4-Hydroxy-2-oxoglutarate glyoxylate-lyase | 4-Hydroxy-2-oxoglutarate → Pyruvate + Glyoxalate | cytosol | 4.1.3.16, 4.1.1.3, 4.1.2.14 | - | -
Glycolate:NAD+ oxidoreductase | NADH + Glyoxalate + H+ → NAD + Glycolate | cytosol | 1.1.1.26, 1.1.1.29 | - | -
(S)-2-Hydroxy-acid:oxygen 2-oxidoreductase | O2 + Glycolate → H2O2 + Glyoxalate | cytosol | 1.1.3.15 | - | -
Formate:NAD+ oxidoreductase | NAD + Formate → NADH + CO2 | cytosol | 1.2.1.2 | - | -
glycine synthase | NAD + Glycine + Tetrahydrofolate ⇌ NADH + CO2 + NH3 + 5-10-Methylenetetrahydrofolate | cytosol | 2.1.2.10 | - | -
2-Phosphoglycolate phosphohydrolase | H2O + 2-Phosphoglycolate → Phosphate + H+ + Glycolate | cytosol | 3.1.3.18 | - | -
Hydroxypyruvate ketol-isomerase | Hydroxypyruvate ⇌ Tartronate semialdehyde | cytosol | 5.3.1.22 | - | -
Glycol:NAD+ oxidoreductase | NAD + 1,2-Ethanediol ⇌ NADH + H+ + Glycolaldehyde | cytosol | 1.1.1.77 | - | -
glycolaldehyde:NAD+ oxidoreductase | H2O + NAD + Glycolaldehyde → NADH + 2 H+ + Glycolate | cytosol | 1.2.1.21 | - | -
L-Glutamate:ferredoxin oxidoreductase (transaminating) | 2-Oxoglutarate + L-Glutamine + 2 H+ + 2 Reducedferredoxin → 2 L-Glutamate + 2 Oxidizedferredoxin | cytosol | 1.4.7.1 | - | -

Subsystem: Glyoxylate and dicarboxylate metabolism